Cardiolipin Biosynthesis CL(a-15:0/21:0/21:0/i-21:0) (SMP0252961)

Organism: Homo sapiens
Category: Metabolite Pathway / Metabolic

Description
Cardiolipin (CL) is an important component of the inner mitochondrial membrane where it constitutes about 20% of the total lipid composition. It is essential for the optimal function of numerous enzymes that are involved in mitochondrial energy metabolism (Wikipedia). Cardiolipin biosynthesis occurs mainly in the mitochondria, but there also exists an alternative synthesis route for CDP-diacylglycerol that takes place in the endoplasmic reticulum. This second route may supplement this pathway. All membrane-localized enzymes are coloured dark green in the image. First, dihydroxyacetone phosphate (or glycerone phosphate) from glycolysis is used by the cytosolic enzyme glycerol-3-phosphate dehydrogenase [NAD(+)] to synthesize sn-glycerol 3-phosphate. Second, the mitochondrial outer membrane enzyme glycerol-3-phosphate acyltransferase esterifies an acyl-group to the sn-1 position of sn-glycerol 3-phosphate to form 1-acyl-sn-glycerol 3-phosphate (lysophosphatidic acid or LPA). Third, the enzyme 1-acyl-sn-glycerol-3-phosphate acyltransferase converts LPA into phosphatidic acid (PA or 1,2-diacyl-sn-glycerol 3-phosphate) by esterifying an acyl-group to the sn-2 position of the glycerol backbone. PA is then transferred to the inner mitochondrial membrane to continue cardiolipin synthesis. Fourth, magnesium-dependent phosphatidate cytidylyltransferase catalyzes the conversion of PA into CDP-diacylglycerol. Fifth, CDP-diacylglycerol--glycerol-3-phosphate 3-phosphatidyltransferase synthesizes phosphatidylglycerophosphate (PGP). Sixth, phosphatidylglycerophosphatase and protein-tyrosine phosphatase dephosphorylates PGP to form phosphatidylglycerol (PG). Last, cardiolipin synthase catalyzes the synthesis of cardiolipin by transferring a phosphatidyl group from a second CDP-diacylglycerol to PG. It requires a divalent metal cation cofactor.

References
PMID 16678169, PMID 21173190, PMID 22409430, PMID 18238778, PMID 24549054, PMID 7772607, PMID 14702039, PMID 17974005